ecModel_batch (SysBioChalmers/EnzymeConstrained_humanModels): Transport reactions (part 2 of 14)
Organism: Homo sapiens
3102 reactions and 323 genes.

213. Resistance-Nodulation-Cell Division (Rnd) Tcdb:2.A.60.1.2 (r2315)
   GSH [cytosol] + HCO3- [cytosol] + 10-HETE [extracellular] -> 10-HETE [cytosol] + GSH [extracellular] + HCO3- [extracellular]
   Genes: SLCO2A1

214. (reversible) (HMR_6090_REV)
   HCO3- [extracellular] + S-glutathionyl-2-4-dinitrobenzene [extracellular] + sulfotaurolithocholate [cytosol] -> HCO3- [cytosol] + S-glutathionyl-2-4-dinitrobenzene [cytosol] + sulfotaurolithocholate [extracellular]
   Genes: SLCO1A2 and SLCO1B3

215. HMR_1878
   HCO3- [cytosol] + taurocholate [extracellular] -> HCO3- [extracellular] + taurocholate [cytosol]
   Genes: SLCO4A1

216. (reversible) (HMR_6093_REV)
   HCO3- [extracellular] + S-glutathionyl-2-4-dinitrobenzene [extracellular] + sulfochenodeoxycholate [cytosol] -> HCO3- [cytosol] + S-glutathionyl-2-4-dinitrobenzene [cytosol] + sulfochenodeoxycholate [extracellular]
   Genes: SLCO1A2 and SLCO1B3

217. HMR_1914
   HCO3- [cytosol] + sulfate [extracellular] -> HCO3- [extracellular] + sulfate [cytosol]
   Genes: SLC26A2 or SLC26A11

218. (reversible) (HMR_6132_REV)
   estrone 3-sulfate [cytosol] + HCO3- [extracellular] + S-glutathionyl-ethacrynic acid [extracellular] -> estrone 3-sulfate [extracellular] + HCO3- [cytosol] + S-glutathionyl-ethacrynic acid [cytosol]
   Genes: SLCO1B1

219. HMR_6129
   estrone 3-sulfate [extracellular] + HCO3- [cytosol] -> estrone 3-sulfate [cytosol] + HCO3- [extracellular]
   Genes: SLCO4A1 or SLCO3A1

220. HMR 7944 (HMR_7944)
   estrone 3-sulfate [cytosol] -> estrone 3-sulfate [endoplasmic reticulum]

221. (reversible) (HMR_7944_REV)
   estrone 3-sulfate [endoplasmic reticulum] -> estrone 3-sulfate [cytosol]

222. (reversible) (HMR_6137_REV)
   bilirubin-bisglucuronoside [cytosol] + HCO3- [extracellular] + S-glutathionyl-2-4-dinitrobenzene [extracellular] -> bilirubin-bisglucuronoside [extracellular] + HCO3- [cytosol] + S-glutathionyl-2-4-dinitrobenzene [cytosol]
   Genes: SLCO1B1

223. HMR_6137
   bilirubin-bisglucuronoside [extracellular] + HCO3- [cytosol] + S-glutathionyl-2-4-dinitrobenzene [cytosol] -> bilirubin-bisglucuronoside [cytosol] + HCO3- [extracellular] + S-glutathionyl-2-4-dinitrobenzene [extracellular]
   Genes: SLCO1B1

224. HMR_6250
   bilirubin-bisglucuronoside [cytosol] -> bilirubin-bisglucuronoside [extracellular]
   Genes: SLC22A10

225. (reversible) (HMR_6250_REV)
   bilirubin-bisglucuronoside [extracellular] -> bilirubin-bisglucuronoside [cytosol]
   Genes: SLC22A10

226. Bilirubin Beta-Diglucuronide Transport Mdr (BILDGLCURte)
   ATP [cytosol] + bilirubin-bisglucuronoside [cytosol] + H2O [cytosol] -> ADP [cytosol] + bilirubin-bisglucuronoside [extracellular] + H+ [cytosol] + Pi [cytosol]
   Genes: ABCC1

227. Glucuronidated Compound Transport (BILDGLCURtr)
   bilirubin-bisglucuronoside [cytosol] -> bilirubin-bisglucuronoside [endoplasmic reticulum]

228. HMR_1895
   ATP [endoplasmic reticulum] + bilirubin-bisglucuronoside [endoplasmic reticulum] + H2O [endoplasmic reticulum] -> ADP [endoplasmic reticulum] + bilirubin-bisglucuronoside [extracellular] + Pi [endoplasmic reticulum]
   Genes: ABCC1

229. Glucuronidated Compound Transport (reversible) (BILDGLCURtr_REV)
   bilirubin-bisglucuronoside [endoplasmic reticulum] -> bilirubin-bisglucuronoside [cytosol]

230. 12-Dehydrocholic acid transport via bicarbonate countertransport (reversible) (12DHCHOLt_REV)
   HCO3- [extracellular] + 12-Dehydrocholic acid; 12-Oxodeoxycholic acid; 12oxo-3alpha,7alpha-Dihydroxy-5beta-cholan-24-oic acid [cytosol] -> HCO3- [cytosol] + 12-Dehydrocholic acid; 12-Oxodeoxycholic acid; 12oxo-3alpha,7alpha-Dihydroxy-5beta-cholan-24-oic acid [extracellular]
   Genes: SLC51A

231. 12-Dehydrocholic acid transport via bicarbonate countertransport (12DHCHOLt)
   HCO3- [cytosol] + 12-Dehydrocholic acid; 12-Oxodeoxycholic acid; 12oxo-3alpha,7alpha-Dihydroxy-5beta-cholan-24-oic acid [extracellular] -> HCO3- [extracellular] + 12-Dehydrocholic acid; 12-Oxodeoxycholic acid; 12oxo-3alpha,7alpha-Dihydroxy-5beta-cholan-24-oic acid [cytosol]
   Genes: SLC51A

232. 12-Dehydrocholic acid ABC bile acid transporter (12DHCHOLabc)
   ATP [cytosol] + H2O [cytosol] + 12-Dehydrocholic acid; 12-Oxodeoxycholic acid; 12oxo-3alpha,7alpha-Dihydroxy-5beta-cholan-24-oic acid [cytosol] -> ADP [cytosol] + H+ [cytosol] + Pi [cytosol] + 12-Dehydrocholic acid; 12-Oxodeoxycholic acid; 12oxo-3alpha,7alpha-Dihydroxy-5beta-cholan-24-oic acid [extracellular]
   Genes: ABCC4

233. 3-Dehydrochenodeoxycholic acid transport via bicarbonate countertransport (reversible) (3DHCDCHOLt_REV)
   HCO3- [extracellular] + 3-Dehydrochenodeoxychollyc acid; 7oxo-3alpha-hydroxy-5beta-cholan-24-oic acid [cytosol] -> HCO3- [cytosol] + 3-Dehydrochenodeoxychollyc acid; 7oxo-3alpha-hydroxy-5beta-cholan-24-oic acid [extracellular]
   Genes: SLC51A

234. 3-Dehydrochenodeoxycholic acid transport via bicarbonate countertransport (3DHCDCHOLt)
   HCO3- [cytosol] + 3-Dehydrochenodeoxychollyc acid; 7oxo-3alpha-hydroxy-5beta-cholan-24-oic acid [extracellular] -> HCO3- [extracellular] + 3-Dehydrochenodeoxychollyc acid; 7oxo-3alpha-hydroxy-5beta-cholan-24-oic acid [cytosol]
   Genes: SLC51A

235. 3-Dehydrochenodeoxycholic acid ABC bile acid transporter (3DHCDCHOLabc)
   ATP [cytosol] + H2O [cytosol] + 3-Dehydrochenodeoxychollyc acid; 7oxo-3alpha-hydroxy-5beta-cholan-24-oic acid [cytosol] -> ADP [cytosol] + H+ [cytosol] + Pi [cytosol] + 3-Dehydrochenodeoxychollyc acid; 7oxo-3alpha-hydroxy-5beta-cholan-24-oic acid [extracellular]
   Genes: ABCC4

236. 3-Dehydrocholic acid  transport via bicarbonate countertransport (reversible) (3DHCHOLt_REV)
   HCO3- [extracellular] + 3-Dehydrocholic acid; 3oxo-7alpha,12alpha-Dihydroxy-5beta-cholan-24-oic acid [cytosol] -> HCO3- [cytosol] + 3-Dehydrocholic acid; 3oxo-7alpha,12alpha-Dihydroxy-5beta-cholan-24-oic acid [extracellular]
   Genes: SLC51A

237. 3-Dehydrocholic acid  transport via bicarbonate countertransport (3DHCHOLt)
   HCO3- [cytosol] + 3-Dehydrocholic acid; 3oxo-7alpha,12alpha-Dihydroxy-5beta-cholan-24-oic acid [extracellular] -> HCO3- [extracellular] + 3-Dehydrocholic acid; 3oxo-7alpha,12alpha-Dihydroxy-5beta-cholan-24-oic acid [cytosol]
   Genes: SLC51A

238. 3-Dehydrocholic acid  ABC bile acid transporter (3DHCHOLabc)
   ATP [cytosol] + H2O [cytosol] + 3-Dehydrocholic acid; 3oxo-7alpha,12alpha-Dihydroxy-5beta-cholan-24-oic acid [cytosol] -> ADP [cytosol] + H+ [cytosol] + Pi [cytosol] + 3-Dehydrocholic acid; 3oxo-7alpha,12alpha-Dihydroxy-5beta-cholan-24-oic acid [extracellular]
   Genes: ABCC4

239. 3-dehydro-deoxycholic acid transport via bicarbonate countertransport (reversible) (3DHDCAt_REV)
   HCO3- [extracellular] + 3-dehydro-Deoxycholate [cytosol] -> HCO3- [cytosol] + 3-dehydro-Deoxycholate [extracellular]
   Genes: SLC51A

240. 3-dehydro-deoxycholic acid transport via bicarbonate countertransport (3DHDCAt)
   HCO3- [cytosol] + 3-dehydro-Deoxycholate [extracellular] -> HCO3- [extracellular] + 3-dehydro-Deoxycholate [cytosol]
   Genes: SLC51A

241. 3-dehydro-lithocholic acid transport via bicarbonate countertransport (reversible) (3DHLCAt_REV)
   HCO3- [extracellular] + 3-dehydro-Lithocholate [cytosol] -> HCO3- [cytosol] + 3-dehydro-Lithocholate [extracellular]
   Genes: SLC51A

242. 3-dehydro-lithocholic acid transport via bicarbonate countertransport (3DHLCAt)
   HCO3- [cytosol] + 3-dehydro-Lithocholate [extracellular] -> HCO3- [extracellular] + 3-dehydro-Lithocholate [cytosol]
   Genes: SLC51A

243. 7-Dehydrochenodeoxycholic acid transport via bicarbonate countertransport (reversible) (7DHCDCHOLt_REV)
   HCO3- [extracellular] + 7-Dehydrochenodeoxycholic acid; 7oxo-3alpha-hydroxy-5beta-cholan-24-oic acid [cytosol] -> HCO3- [cytosol] + 7-Dehydrochenodeoxycholic acid; 7oxo-3alpha-hydroxy-5beta-cholan-24-oic acid [extracellular]
   Genes: SLC51A

244. 7-Dehydrochenodeoxycholic acid transport via bicarbonate countertransport (7DHCDCHOLt)
   HCO3- [cytosol] + 7-Dehydrochenodeoxycholic acid; 7oxo-3alpha-hydroxy-5beta-cholan-24-oic acid [extracellular] -> HCO3- [extracellular] + 7-Dehydrochenodeoxycholic acid; 7oxo-3alpha-hydroxy-5beta-cholan-24-oic acid [cytosol]
   Genes: SLC51A

245. 7-Dehydrochenodeoxycholic acid ABC bile acid transporter (7DHCDCHOLabc)
   ATP [cytosol] + H2O [cytosol] + 7-Dehydrochenodeoxycholic acid; 7oxo-3alpha-hydroxy-5beta-cholan-24-oic acid [cytosol] -> ADP [cytosol] + H+ [cytosol] + Pi [cytosol] + 7-Dehydrochenodeoxycholic acid; 7oxo-3alpha-hydroxy-5beta-cholan-24-oic acid [extracellular]
   Genes: ABCC4

246. 7-Dehydrocholic acid transport via bicarbonate countertransport (reversible) (7DHCHOLt_REV)
   HCO3- [extracellular] + 7-Dehydrocholic acid; 7-Oxodeoxycholic acid; 7oxo-3alpha,12alpha-Dihydroxy-5beta-cholan-24-oic acid [cytosol] -> HCO3- [cytosol] + 7-Dehydrocholic acid; 7-Oxodeoxycholic acid; 7oxo-3alpha,12alpha-Dihydroxy-5beta-cholan-24-oic acid [extracellular]
   Genes: SLC51A

247. 7-Dehydrocholic acid transport via bicarbonate countertransport (7DHCHOLt)
   HCO3- [cytosol] + 7-Dehydrocholic acid; 7-Oxodeoxycholic acid; 7oxo-3alpha,12alpha-Dihydroxy-5beta-cholan-24-oic acid [extracellular] -> HCO3- [extracellular] + 7-Dehydrocholic acid; 7-Oxodeoxycholic acid; 7oxo-3alpha,12alpha-Dihydroxy-5beta-cholan-24-oic acid [cytosol]
   Genes: SLC51A

248. 7-Dehydrocholic acid ABC bile acid transporter (7DHCHOLabc)
   ATP [cytosol] + H2O [cytosol] + 7-Dehydrocholic acid; 7-Oxodeoxycholic acid; 7oxo-3alpha,12alpha-Dihydroxy-5beta-cholan-24-oic acid [cytosol] -> ADP [cytosol] + H+ [cytosol] + Pi [cytosol] + 7-Dehydrocholic acid; 7-Oxodeoxycholic acid; 7oxo-3alpha,12alpha-Dihydroxy-5beta-cholan-24-oic acid [extracellular]
   Genes: ABCC4

249. Cholic acid 3-sulfate transport via bicarbonate countertransport (reversible) (CA3St_REV)
   HCO3- [extracellular] + Cholic acid 3-sulfate [cytosol] -> HCO3- [cytosol] + Cholic acid 3-sulfate [extracellular]
   Genes: SLCO1B3

250. Cholic acid 3-sulfate transport via bicarbonate countertransport (CA3St)
   HCO3- [cytosol] + Cholic acid 3-sulfate [extracellular] -> HCO3- [extracellular] + Cholic acid 3-sulfate [cytosol]
   Genes: SLCO1B3

251. Cholic acid 3-sulfate ABC bile acid transporter (CA3Sabc)
   ATP [cytosol] + H2O [cytosol] + Cholic acid 3-sulfate [cytosol] -> ADP [cytosol] + H+ [cytosol] + Pi [cytosol] + Cholic acid 3-sulfate [extracellular]
   Genes: ABCG2 or ABCC4

252. Coprostanol transport via bicarbonate countertransport (reversible) (COPROSTt_REV)
   HCO3- [extracellular] + Coprostanol [cytosol] -> HCO3- [cytosol] + Coprostanol [extracellular]
   Genes: SLC51A

253. Coprostanol transport via bicarbonate countertransport (COPROSTt)
   HCO3- [cytosol] + Coprostanol [extracellular] -> HCO3- [extracellular] + Coprostanol [cytosol]
   Genes: SLC51A

254. Coprostanol ABC bile acid transporter (COPROSTabc)
   ATP [cytosol] + H2O [cytosol] + Coprostanol [cytosol] -> ADP [cytosol] + H+ [cytosol] + Pi [cytosol] + Coprostanol [extracellular]
   Genes: ABCC4

255. Deoxycholic acid 3-sulfate transport via bicarbonate countertransport (reversible) (DCA3St_REV)
   HCO3- [extracellular] + Deoxycholic acid 3-sulfate [cytosol] -> HCO3- [cytosol] + Deoxycholic acid 3-sulfate [extracellular]
   Genes: SLCO1B3

256. Deoxycholic acid 3-sulfate transport via bicarbonate countertransport (DCA3St)
   HCO3- [cytosol] + Deoxycholic acid 3-sulfate [extracellular] -> HCO3- [extracellular] + Deoxycholic acid 3-sulfate [cytosol]
   Genes: SLCO1B3

257. Deoxycholic acid 3-sulfate ABC bile acid transporter (DCA3Sabc)
   ATP [cytosol] + H2O [cytosol] + Deoxycholic acid 3-sulfate [cytosol] -> ADP [cytosol] + H+ [cytosol] + Pi [cytosol] + Deoxycholic acid 3-sulfate [extracellular]
   Genes: ABCG2 or ABCC4

258. Glycocholic acid 3-sulfate transport via bicarbonate countertransport (reversible) (GCA3St_REV)
   HCO3- [extracellular] + Glycocholic acid 3-sulfate [cytosol] -> HCO3- [cytosol] + Glycocholic acid 3-sulfate [extracellular]
   Genes: SLCO1B3

259. Glycocholic acid 3-sulfate transport via bicarbonate countertransport (GCA3St)
   HCO3- [cytosol] + Glycocholic acid 3-sulfate [extracellular] -> HCO3- [extracellular] + Glycocholic acid 3-sulfate [cytosol]
   Genes: SLCO1B3

260. Glycocholic acid 3-sulfate ABC bile acid transporter (GCA3Sabc)
   ATP [cytosol] + H2O [cytosol] + Glycocholic acid 3-sulfate [cytosol] -> ADP [cytosol] + H+ [cytosol] + Pi [cytosol] + Glycocholic acid 3-sulfate [extracellular]
   Genes: ABCG2 or ABCC4

261. Glycochenodeoxycholic acid 3-sulfate via bicarbonate countertransport (reversible) (GCDCA3St_REV)
   HCO3- [extracellular] + Glycochenodeoxycholic acid 3-sulfate [cytosol] -> HCO3- [cytosol] + Glycochenodeoxycholic acid 3-sulfate [extracellular]
   Genes: SLCO1B3

262. Glycochenodeoxycholic acid 3-sulfate via bicarbonate countertransport (GCDCA3St)
   HCO3- [cytosol] + Glycochenodeoxycholic acid 3-sulfate [extracellular] -> HCO3- [extracellular] + Glycochenodeoxycholic acid 3-sulfate [cytosol]
   Genes: SLCO1B3

263. Glycochenodeoxycholic acid 3-sulfate ABC bile acid transporter (GCDCA3Sabc)
   ATP [cytosol] + H2O [cytosol] + Glycochenodeoxycholic acid 3-sulfate [cytosol] -> ADP [cytosol] + H+ [cytosol] + Pi [cytosol] + Glycochenodeoxycholic acid 3-sulfate [extracellular]
   Genes: ABCG2 or ABCC4

264. Glycodeoxycholic acid 3-sulfate via bicarbonate countertransport (reversible) (GDCA3St_REV)
   HCO3- [extracellular] + Glycodeoxycholic acid 3-sulfate [cytosol] -> HCO3- [cytosol] + Glycodeoxycholic acid 3-sulfate [extracellular]
   Genes: SLCO1B3

265. Glycodeoxycholic acid 3-sulfate via bicarbonate countertransport (GDCA3St)
   HCO3- [cytosol] + Glycodeoxycholic acid 3-sulfate [extracellular] -> HCO3- [extracellular] + Glycodeoxycholic acid 3-sulfate [cytosol]
   Genes: SLCO1B3

266. Glycodeoxycholic acid 3-sulfate ABC bile acid transporter (GDCA3Sabc)
   ATP [cytosol] + H2O [cytosol] + Glycodeoxycholic acid 3-sulfate [cytosol] -> ADP [cytosol] + H+ [cytosol] + Pi [cytosol] + Glycodeoxycholic acid 3-sulfate [extracellular]
   Genes: ABCG2 or ABCC4

267. Glycoursodeoxycholic acid 3-sulfate via bicarbonate countertransport (reversible) (GUDCA3St_REV)
   HCO3- [extracellular] + Glycoursodeoxycholic acid 3-sulfate [cytosol] -> HCO3- [cytosol] + Glycoursodeoxycholic acid 3-sulfate [extracellular]
   Genes: SLCO1B3

268. Glycoursodeoxycholic acid 3-sulfate via bicarbonate countertransport (GUDCA3St)
   HCO3- [cytosol] + Glycoursodeoxycholic acid 3-sulfate [extracellular] -> HCO3- [extracellular] + Glycoursodeoxycholic acid 3-sulfate [cytosol]
   Genes: SLCO1B3

269. Glycoursodeoxycholic acid 3-sulfate ABC bile acid transporter (GUDCA3Sabc)
   ATP [cytosol] + H2O [cytosol] + Glycoursodeoxycholic acid 3-sulfate [cytosol] -> ADP [cytosol] + H+ [cytosol] + Pi [cytosol] + Glycoursodeoxycholic acid 3-sulfate [extracellular]
   Genes: ABCG2 or ABCC4

270. hyocholic acid transport via bicarbonate countertransport (reversible) (HYOCHOLt_REV)
   HCO3- [extracellular] + Hyocholic acid; gamma-Muricholate [cytosol] -> HCO3- [cytosol] + Hyocholic acid; gamma-Muricholate [extracellular]
   Genes: SLC51A

271. hyocholic acid transport via bicarbonate countertransport (HYOCHOLt)
   HCO3- [cytosol] + Hyocholic acid; gamma-Muricholate [extracellular] -> HCO3- [extracellular] + Hyocholic acid; gamma-Muricholate [cytosol]
   Genes: SLC51A

272. Isochenodeoxycholic acid transport via bicarbonate countertransport (reversible) (ICDCHOLt_REV)
   HCO3- [extracellular] + Isochenodeoxycholic acid; 3beta,7alpha-Dihydroxy-5beta-cholanic acid [cytosol] -> HCO3- [cytosol] + Isochenodeoxycholic acid; 3beta,7alpha-Dihydroxy-5beta-cholanic acid [extracellular]
   Genes: SLC51A

273. Isochenodeoxycholic acid transport via bicarbonate countertransport (ICDCHOLt)
   HCO3- [cytosol] + Isochenodeoxycholic acid; 3beta,7alpha-Dihydroxy-5beta-cholanic acid [extracellular] -> HCO3- [extracellular] + Isochenodeoxycholic acid; 3beta,7alpha-Dihydroxy-5beta-cholanic acid [cytosol]
   Genes: SLC51A

274. Isochenodeoxycholic acid ABC bile acid transporter (ICDCHOLabc)
   ATP [cytosol] + H2O [cytosol] + Isochenodeoxycholic acid; 3beta,7alpha-Dihydroxy-5beta-cholanic acid [cytosol] -> ADP [cytosol] + H+ [cytosol] + Pi [cytosol] + Isochenodeoxycholic acid; 3beta,7alpha-Dihydroxy-5beta-cholanic acid [extracellular]
   Genes: ABCC4

275. Isocholic acid transport via bicarbonate countertransport (reversible) (ISOCHOLt_REV)
   HCO3- [extracellular] + Isochenodeoxycholic acid; 3beta,7alpha,12alpha-Trihydroxy-5beta-cholanic acid [cytosol] -> HCO3- [cytosol] + Isochenodeoxycholic acid; 3beta,7alpha,12alpha-Trihydroxy-5beta-cholanic acid [extracellular]
   Genes: SLC51A

276. Isocholic acid transport via bicarbonate countertransport (ISOCHOLt)
   HCO3- [cytosol] + Isochenodeoxycholic acid; 3beta,7alpha,12alpha-Trihydroxy-5beta-cholanic acid [extracellular] -> HCO3- [extracellular] + Isochenodeoxycholic acid; 3beta,7alpha,12alpha-Trihydroxy-5beta-cholanic acid [cytosol]
   Genes: SLC51A

277. Isocholic acid ABC bile acid transporter (ISOCHOLabc)
   ATP [cytosol] + H2O [cytosol] + Isochenodeoxycholic acid; 3beta,7alpha,12alpha-Trihydroxy-5beta-cholanic acid [cytosol] -> ADP [cytosol] + H+ [cytosol] + Pi [cytosol] + Isochenodeoxycholic acid; 3beta,7alpha,12alpha-Trihydroxy-5beta-cholanic acid [extracellular]
   Genes: ABCC4

278. Lithocholic acid 3-sulfate transport via bicarbonate countertransport (reversible) (LCA3St_REV)
   HCO3- [extracellular] + Lithocholic acid 3-sulfate [cytosol] -> HCO3- [cytosol] + Lithocholic acid 3-sulfate [extracellular]
   Genes: SLCO1B3

279. Lithocholic acid 3-sulfate transport via bicarbonate countertransport (LCA3St)
   HCO3- [cytosol] + Lithocholic acid 3-sulfate [extracellular] -> HCO3- [extracellular] + Lithocholic acid 3-sulfate [cytosol]
   Genes: SLCO1B3

280. Lithocholic acid 3-sulfate ABC bile acid transporter (LCA3Sabc)
   ATP [cytosol] + H2O [cytosol] + Lithocholic acid 3-sulfate [cytosol] -> ADP [cytosol] + H+ [cytosol] + Pi [cytosol] + Lithocholic acid 3-sulfate [extracellular]
   Genes: ABCG2 or ABCC4

281. Taurocholic acid 3-sulfate transport via bicarbonate countertransport (reversible) (TCA3St_REV)
   HCO3- [extracellular] + Taurocholic acid 3-sulfate [cytosol] -> HCO3- [cytosol] + Taurocholic acid 3-sulfate [extracellular]
   Genes: SLCO1B3

282. HMR_4946
   2 HCO3- [cytosol] + sulfate [extracellular] -> 2 HCO3- [extracellular] + sulfate [cytosol]
   Genes: SLC26A2 or SLC26A11

283. Taurochenodeoxycholic acid 3-sulfate transport via bicarbonate countertransport (reversible) (TCDCA3St_REV)
   HCO3- [extracellular] + Taurochenodeoxycholic acid 3-sulfate [cytosol] -> HCO3- [cytosol] + Taurochenodeoxycholic acid 3-sulfate [extracellular]
   Genes: SLCO1B3

284. HMR_5432
   HCO3- [cytosol] + Na+ [cytosol] -> HCO3- [extracellular] + Na+ [extracellular]
   Genes: SLC4A7

285. Taurodeoxycholic acid 3-sulfate transport via bicarbonate countertransport (reversible) (TDCA3St_REV)
   HCO3- [extracellular] + Taurodeoxycholic acid 3-sulfate [cytosol] -> HCO3- [cytosol] + Taurodeoxycholic acid 3-sulfate [extracellular]
   Genes: SLCO1B3

286. HMR_6090
   HCO3- [cytosol] + S-glutathionyl-2-4-dinitrobenzene [cytosol] + sulfotaurolithocholate [extracellular] -> HCO3- [extracellular] + S-glutathionyl-2-4-dinitrobenzene [extracellular] + sulfotaurolithocholate [cytosol]
   Genes: SLCO1A2 and SLCO1B3

287. taurohyocholic acid transport via bicarbonate countertransport (reversible) (THYOCHOLt_REV)
   HCO3- [extracellular] + Taurohyocholic acid; N-(3alpha,6alpha,7alpha-Trihydroxy-5beta-cholan-24-oyl)taurine [cytosol] -> HCO3- [cytosol] + Taurohyocholic acid; N-(3alpha,6alpha,7alpha-Trihydroxy-5beta-cholan-24-oyl)taurine [extracellular]
   Genes: SLC51A

288. HMR_6093
   HCO3- [cytosol] + S-glutathionyl-2-4-dinitrobenzene [cytosol] + sulfochenodeoxycholate [extracellular] -> HCO3- [extracellular] + S-glutathionyl-2-4-dinitrobenzene [extracellular] + sulfochenodeoxycholate [cytosol]
   Genes: SLCO1A2 and SLCO1B3

289. Tauroursodeoxycholic acid 3-sulfate transport via bicarbonate countertransport (reversible) (TUDCA3St_REV)
   HCO3- [extracellular] + Tauroursodeoxycholic acid 3-sulfate [cytosol] -> HCO3- [cytosol] + Tauroursodeoxycholic acid 3-sulfate [extracellular]
   Genes: SLCO1B3

290. HMR_6096
   HCO3- [cytosol] + thyroxine [extracellular] -> HCO3- [extracellular] + thyroxine [cytosol]
   Genes: SLCO4A1

291. Ursocholic acid transport via bicarbonate countertransport (reversible) (UCHOLt_REV)
   HCO3- [extracellular] + Ursocholic acid; 3alpha,7beta,12alpha-Trihydroxy-5beta-cholan-24-oic acid; 3alpha,7beta,12alpha-Trihydroxy-5beta-cholanic acid; 7beta-Hydroxyisocholic acid; 7-Epicholic acid [cytosol] -> HCO3- [cytosol] + Ursocholic acid; 3alpha,7beta,12alpha-Trihydroxy-5beta-cholan-24-oic acid; 3alpha,7beta,12alpha-Trihydroxy-5beta-cholanic acid; 7beta-Hydroxyisocholic acid; 7-Epicholic acid [extracellular]
   Genes: SLC51A

292. HMR_6098
   HCO3- [cytosol] + triiodothyronine [extracellular] -> HCO3- [extracellular] + triiodothyronine [cytosol]
   Genes: SLCO4A1

293. Ursodeoxycholic acid 3-sulfate transport via bicarbonate countertransport (reversible) (UDCA3St_REV)
   HCO3- [extracellular] + Ursodeoxycholic acid 3-sulfate [cytosol] -> HCO3- [cytosol] + Ursodeoxycholic acid 3-sulfate [extracellular]
   Genes: SLCO1B3

294. HMR_6101
   HCO3- [cytosol] + prostaglandin E2 [extracellular] -> HCO3- [extracellular] + prostaglandin E2 [cytosol]
   Genes: SLCO4A1 or SLCO2A1 or SLCO3A1

295. Ursodeoxycholic acid transport via bicarbonate countertransport (reversible) (UDCHOLt_REV)
   HCO3- [extracellular] + ursodeoxycholate [cytosol] -> HCO3- [cytosol] + ursodeoxycholate [extracellular]
   Genes: SLC51A

296. HMR_6132
   estrone 3-sulfate [extracellular] + HCO3- [cytosol] + S-glutathionyl-ethacrynic acid [cytosol] -> estrone 3-sulfate [cytosol] + HCO3- [extracellular] + S-glutathionyl-ethacrynic acid [extracellular]
   Genes: SLCO1B1

297. HMR_6525
   chloride [extracellular] + HCO3- [cytosol] -> chloride [cytosol] + HCO3- [extracellular]
   Genes: SLC4A3 or SLC4A2

298. HMR_5990
   chloride [cytosol] + K+ [cytosol] -> chloride [extracellular] + K+ [extracellular]
   Genes: SLC12A7 or SLC12A4 or SLC12A6

299. HMR_4956
   2 chloride [extracellular] + K+ [extracellular] + Na+ [extracellular] -> 2 chloride [cytosol] + K+ [cytosol] + Na+ [cytosol]
   Genes: SLC12A2

300. HMR_5454
   chloride [extracellular] + 2 Na+ [extracellular] + taurine [extracellular] -> chloride [cytosol] + 2 Na+ [cytosol] + taurine [cytosol]
   Genes: SLC6A6

301. HMR_4986
   taurine [cytosol] -> taurine [peroxisome]
   Genes: SLC6A6

302. (reversible) (HMR_4986_REV)
   taurine [peroxisome] -> taurine [cytosol]
   Genes: SLC6A6

303. HMR_5452
   Na+ [cytosol] + taurine [cytosol] -> Na+ [peroxisome] + taurine [peroxisome]
   Genes: SLC6A6

304. (reversible) (HMR_5452_REV)
   Na+ [peroxisome] + taurine [peroxisome] -> Na+ [cytosol] + taurine [cytosol]
   Genes: SLC6A6

305. HMR_5455
   chloride [extracellular] + glycine [extracellular] + 2 Na+ [extracellular] -> chloride [cytosol] + glycine [cytosol] + 2 Na+ [cytosol]
   Genes: SLC6A9 or SLC6A14

306. HMR_5460
   glycine [cytosol] + serine [extracellular] -> glycine [extracellular] + serine [cytosol]
   Genes: SLC7A5 or SLC3A2

307. HMR_5076
   glycine [extracellular] -> glycine [cytosol]
   Genes: (SLC7A8 and SLC3A2) or SLC7A2 or SLC7A5 or SLC36A1 or SLC7A1 or SLC7A7 or SLC43A2

308. HMR_5461
   glycine [cytosol] + methionine [extracellular] -> glycine [extracellular] + methionine [cytosol]
   Genes: SLC7A5

309. HMR_5320
   glycine [extracellular] + Na+ [extracellular] -> glycine [cytosol] + Na+ [cytosol]
   Genes: SLC38A1 or SLC38A2 or SLC6A14

310. HMR_5462
   glycine [cytosol] + tryptophan [extracellular] -> glycine [extracellular] + tryptophan [cytosol]
   Genes: SLC7A5

311. HMR_5458
   alanine [cytosol] + glycine [extracellular] -> alanine [extracellular] + glycine [cytosol]
   Genes: SLC7A5 or SLC3A2

312. HMR_5077
   alanine [extracellular] -> alanine [cytosol]
   Genes: (SLC7A8 and SLC3A2) or SLC7A2 or SLC7A5 or SLC36A1 or SLC7A1 or SLC7A7 or SLC43A2

313. HMR_5473
   alanine [cytosol] + glutamine [extracellular] -> alanine [extracellular] + glutamine [cytosol]
   Genes: SLC7A5 or SLC3A2

314. HMR_5305
   alanine [extracellular] + Na+ [extracellular] -> alanine [cytosol] + Na+ [cytosol]
   Genes: SLC7A2 or SLC1A5 or SLC38A1 or SLC1A4 or SLC38A2 or SLC7A1 or SLC6A14

315. HMR_5474
   alanine [cytosol] + serine [extracellular] -> alanine [extracellular] + serine [cytosol]
   Genes: SLC7A5

316. HMR_5602
   alanine [extracellular] + glycine [cytosol] + Na+ [extracellular] -> alanine [cytosol] + glycine [extracellular] + Na+ [cytosol]
   Genes: SLC7A6 or SLC7A5

317. HMR_5475
   alanine [cytosol] + methionine [extracellular] -> alanine [extracellular] + methionine [cytosol]
   Genes: SLC7A5

318. HMR_5603
   alanine [extracellular] + glutamine [cytosol] + Na+ [extracellular] -> alanine [cytosol] + glutamine [extracellular] + Na+ [cytosol]
   Genes: SLC7A6 or SLC1A5

319. HMR_5476
   alanine [cytosol] + tryptophan [extracellular] -> alanine [extracellular] + tryptophan [cytosol]
   Genes: SLC7A5

320. HMR_5604
   alanine [extracellular] + Na+ [extracellular] + serine [cytosol] -> alanine [cytosol] + Na+ [cytosol] + serine [extracellular]
   Genes: SLC7A6 or SLC1A5 or SLC1A4

321. HMR_5477
   alanine [cytosol] + phenylalanine [extracellular] -> alanine [extracellular] + phenylalanine [cytosol]
   Genes: SLC7A5

322. HMR_5605
   alanine [extracellular] + methionine [cytosol] + Na+ [extracellular] -> alanine [cytosol] + methionine [extracellular] + Na+ [cytosol]
   Genes: SLC7A6 or SLC7A5

323. HMR_5478
   alanine [cytosol] + tyrosine [extracellular] -> alanine [extracellular] + tyrosine [cytosol]
   Genes: SLC7A5

324. HMR_5606
   alanine [extracellular] + Na+ [extracellular] + tryptophan [cytosol] -> alanine [cytosol] + Na+ [cytosol] + tryptophan [extracellular]
   Genes: SLC7A6 or SLC7A5

325. HMR_5479
   alanine [cytosol] + cysteine [extracellular] -> alanine [extracellular] + cysteine [cytosol]
   Genes: SLC7A5

326. HMR_5607
   alanine [extracellular] + Na+ [extracellular] + phenylalanine [cytosol] -> alanine [cytosol] + Na+ [cytosol] + phenylalanine [extracellular]
   Genes: SLC7A6 or SLC7A5

327. HMR_5480
   alanine [cytosol] + leucine [extracellular] -> alanine [extracellular] + leucine [cytosol]
   Genes: SLC7A5

328. HMR_5608
   alanine [extracellular] + Na+ [extracellular] + tyrosine [cytosol] -> alanine [cytosol] + Na+ [cytosol] + tyrosine [extracellular]
   Genes: SLC7A6 or SLC7A5

329. HMR_5481
   alanine [cytosol] + proline [extracellular] -> alanine [extracellular] + proline [cytosol]
   Genes: SLC7A5

330. HMR_5609
   alanine [extracellular] + cysteine [cytosol] + Na+ [extracellular] -> alanine [cytosol] + cysteine [extracellular] + Na+ [cytosol]
   Genes: SLC7A6 or SLC1A5 or SLC1A4

331. HMR_5482
   alanine [cytosol] + asparagine [extracellular] -> alanine [extracellular] + asparagine [cytosol]
   Genes: SLC7A5

332. HMR_5610
   alanine [extracellular] + leucine [cytosol] + Na+ [extracellular] -> alanine [cytosol] + leucine [extracellular] + Na+ [cytosol]
   Genes: SLC7A6 or SLC7A5

333. HMR_5483
   alanine [cytosol] + valine [extracellular] -> alanine [extracellular] + valine [cytosol]
   Genes: SLC7A5

334. HMR_5611
   alanine [extracellular] + Na+ [extracellular] + proline [cytosol] -> alanine [cytosol] + Na+ [cytosol] + proline [extracellular]
   Genes: SLC7A6 or SLC7A5

335. HMR_5484
   alanine [cytosol] + threonine [extracellular] -> alanine [extracellular] + threonine [cytosol]
   Genes: SLC7A5

336. HMR_5612
   alanine [extracellular] + asparagine [cytosol] + Na+ [extracellular] -> alanine [cytosol] + asparagine [extracellular] + Na+ [cytosol]
   Genes: SLC7A6 or SLC1A5

337. HMR_5485
   alanine [cytosol] + homoserine [extracellular] -> alanine [extracellular] + homoserine [cytosol]
   Genes: SLC7A5

338. HMR_5613
   alanine [extracellular] + Na+ [extracellular] + valine [cytosol] -> alanine [cytosol] + Na+ [cytosol] + valine [extracellular]
   Genes: SLC7A6 or SLC7A5

339. HMR_5486
   alanine [cytosol] + isoleucine [extracellular] -> alanine [extracellular] + isoleucine [cytosol]
   Genes: SLC7A5

340. HMR_5614
   alanine [extracellular] + Na+ [extracellular] + threonine [cytosol] -> alanine [cytosol] + Na+ [cytosol] + threonine [extracellular]
   Genes: SLC7A6 or SLC1A5 or SLC1A4

341. HMR_5587
   alanine [cytosol] + glycine [extracellular] + Na+ [extracellular] -> alanine [extracellular] + glycine [cytosol] + Na+ [cytosol]
   Genes: SLC7A6 or SLC7A5

342. HMR_5615
   alanine [extracellular] + homoserine [cytosol] + Na+ [extracellular] -> alanine [cytosol] + homoserine [extracellular] + Na+ [cytosol]
   Genes: SLC7A6 or SLC7A5

343. HMR_5618
   alanine [cytosol] + glutamine [extracellular] + Na+ [extracellular] -> alanine [extracellular] + glutamine [cytosol] + Na+ [cytosol]
   Genes: SLC7A6 or SLC1A5

344. HMR_5616
   alanine [extracellular] + isoleucine [cytosol] + Na+ [extracellular] -> alanine [cytosol] + isoleucine [extracellular] + Na+ [cytosol]
   Genes: SLC7A6 or SLC7A5

345. HMR_5633
   alanine [cytosol] + Na+ [extracellular] + serine [extracellular] -> alanine [extracellular] + Na+ [cytosol] + serine [cytosol]
   Genes: SLC7A6 or SLC1A5 or SLC1A4

346. HMR_5832
   alanine [extracellular] + lysine [cytosol] + Na+ [extracellular] -> alanine [cytosol] + lysine [extracellular] + Na+ [cytosol]
   Genes: SLC7A6

347. HMR_5648
   alanine [cytosol] + methionine [extracellular] + Na+ [extracellular] -> alanine [extracellular] + methionine [cytosol] + Na+ [cytosol]
   Genes: SLC7A6 or SLC7A5

348. HMR_5833
   alanine [extracellular] + arginine [cytosol] + Na+ [extracellular] -> alanine [cytosol] + arginine [extracellular] + Na+ [cytosol]
   Genes: SLC7A6

349. HMR_5663
   alanine [cytosol] + Na+ [extracellular] + tryptophan [extracellular] -> alanine [extracellular] + Na+ [cytosol] + tryptophan [cytosol]
   Genes: SLC7A6 or SLC7A5

350. HMR_5834
   alanine [extracellular] + Na+ [extracellular] + ornithine [cytosol] -> alanine [cytosol] + Na+ [cytosol] + ornithine [extracellular]
   Genes: SLC7A6

351. HMR_5678
   alanine [cytosol] + Na+ [extracellular] + phenylalanine [extracellular] -> alanine [extracellular] + Na+ [cytosol] + phenylalanine [cytosol]
   Genes: SLC7A6

352. HMR_5835
   alanine [extracellular] + histidine [cytosol] + Na+ [extracellular] -> alanine [cytosol] + histidine [extracellular] + Na+ [cytosol]
   Genes: SLC7A6

353. HMR_5693
   alanine [cytosol] + Na+ [extracellular] + tyrosine [extracellular] -> alanine [extracellular] + Na+ [cytosol] + tyrosine [cytosol]
   Genes: SLC7A6

354. HMR_5836
   alanine [extracellular] + citrulline [cytosol] + Na+ [extracellular] -> alanine [cytosol] + citrulline [extracellular] + Na+ [cytosol]
   Genes: SLC7A6

355. HMR_5708
   alanine [cytosol] + cysteine [extracellular] + Na+ [extracellular] -> alanine [extracellular] + cysteine [cytosol] + Na+ [cytosol]
   Genes: SLC7A6 or SLC1A5 or SLC1A4

356. HMR_6372
   alanine [extracellular] + H+ [extracellular] -> alanine [cytosol] + H+ [cytosol]
   Genes: SLC36A1 or SLC36A4

357. HMR_5723
   alanine [cytosol] + leucine [extracellular] + Na+ [extracellular] -> alanine [extracellular] + leucine [cytosol] + Na+ [cytosol]
   Genes: SLC7A6

358. HMR_9591
   alanine [extracellular] + chloride [extracellular] + 2 Na+ [extracellular] -> alanine [cytosol] + chloride [cytosol] + 2 Na+ [cytosol]
   Genes: SLC6A9 or SLC6A14

359. HMR_5738
   alanine [cytosol] + Na+ [extracellular] + proline [extracellular] -> alanine [extracellular] + Na+ [cytosol] + proline [cytosol]
   Genes: SLC7A6

360. Transport of Alanine by Y+Lat1 Or Y+Lat2 with Symporter of H (ALAyLATthc)
   alanine [extracellular] + arginine [cytosol] + H+ [extracellular] -> alanine [cytosol] + arginine [extracellular] + H+ [cytosol]
   Genes: (SLC7A6 and SLC3A2) or (SLC7A7 and SLC3A2)

361. HMR_5753
   alanine [cytosol] + asparagine [extracellular] + Na+ [extracellular] -> alanine [extracellular] + asparagine [cytosol] + Na+ [cytosol]
   Genes: SLC7A6 or SLC1A5

362. Transport of Hydroxy-Proline (4HPROLTASCT1)
   alanine [extracellular] + Na+ [extracellular] + trans-4-hydroxy-L-proline [cytosol] -> alanine [cytosol] + Na+ [cytosol] + trans-4-hydroxy-L-proline [extracellular]
   Genes: SLC1A4

363. HMR_5768
   alanine [cytosol] + Na+ [extracellular] + valine [extracellular] -> alanine [extracellular] + Na+ [cytosol] + valine [cytosol]
   Genes: SLC7A6

364. (reversible) (HMR_5458_REV)
   alanine [extracellular] + glycine [cytosol] -> alanine [cytosol] + glycine [extracellular]
   Genes: SLC7A5 or SLC3A2

365. HMR_5783
   alanine [cytosol] + Na+ [extracellular] + threonine [extracellular] -> alanine [extracellular] + Na+ [cytosol] + threonine [cytosol]
   Genes: SLC7A6 or SLC1A5 or SLC1A4

366. (reversible) (HMR_5473_REV)
   alanine [extracellular] + glutamine [cytosol] -> alanine [cytosol] + glutamine [extracellular]
   Genes: SLC7A5 or SLC3A2

367. HMR_5798
   alanine [cytosol] + homoserine [extracellular] + Na+ [extracellular] -> alanine [extracellular] + homoserine [cytosol] + Na+ [cytosol]
   Genes: SLC7A6

368. (reversible) (HMR_5474_REV)
   alanine [extracellular] + serine [cytosol] -> alanine [cytosol] + serine [extracellular]
   Genes: SLC7A5

369. HMR_5813
   alanine [cytosol] + isoleucine [extracellular] + Na+ [extracellular] -> alanine [extracellular] + isoleucine [cytosol] + Na+ [cytosol]
   Genes: SLC7A6

370. (reversible) (HMR_5475_REV)
   alanine [extracellular] + methionine [cytosol] -> alanine [cytosol] + methionine [extracellular]
   Genes: SLC7A5

371. L-Alanine Reversible Transport via Proton Symport, Lysosomal (reversible) (ALAt2rL_REV)
   alanine [cytosol] + H+ [cytosol] -> alanine [lysosome] + H+ [lysosome]
   Genes: SLC36A1

372. HMR_5064
   alanine [lysosome] -> alanine [cytosol]
   Genes: SLC36A1

373. Hydrolysis of Alanylalanine (reversible) (No1) (ALAALACNc_REVNo1)
   2 alanine [cytosol] + 4.4803e-06 prot_Q96KP4 [extracellular] -> H2O [cytosol] + D-Alanyl-D-Alanine [cytosol]
   Genes: CNDP2

374. Hydrolysis of Alanylalanine (No1) (ALAALACNcNo1)
   H2O [cytosol] + D-Alanyl-D-Alanine [cytosol] + 4.4803e-06 prot_Q96KP4 [extracellular] -> 2 alanine [cytosol]
   Genes: CNDP2

375. L-Alanine Reversible Transport via Proton Symport, Lysosomal (ALAt2rL)
   alanine [lysosome] + H+ [lysosome] -> alanine [cytosol] + H+ [cytosol]
   Genes: SLC36A1

376. HMR_5324
   methionine [extracellular] + Na+ [extracellular] -> methionine [cytosol] + Na+ [cytosol]
   Genes: SLC38A1 or SLC38A2 or SLC22A5 or SLC6A14

377. HMR_5073
   methionine [cytosol] -> methionine [extracellular]
   Genes: (SLC7A8 and SLC3A2) or SLC7A2 or SLC7A5 or SLC36A1 or SLC7A1 or SLC7A7 or SLC43A2

378. HMR_5488
   glutamine [cytosol] + methionine [extracellular] -> glutamine [extracellular] + methionine [cytosol]
   Genes: SLC7A5

379. HMR_5308
   glutamine [extracellular] + Na+ [extracellular] -> glutamine [cytosol] + Na+ [cytosol]
   Genes: SLC1A5 or SLC38A1 or SLC38A2 or SLC6A14

380. HMR_5078
   glutamine [cytosol] -> glutamine [extracellular]
   Genes: (SLC7A8 and SLC3A2) or SLC7A2 or SLC7A5 or SLC36A1 or SLC7A1 or SLC7A7 or SLC43A2

381. HMR_5492
   cysteine [cytosol] + glutamine [extracellular] -> cysteine [extracellular] + glutamine [cytosol]
   Genes: SLC7A5 and SLC3A2

382. HMR_5084
   cysteine [extracellular] -> cysteine [cytosol]
   Genes: (SLC7A8 and SLC3A2) or SLC7A2 or SLC7A5 or SLC36A1 or SLC7A1 or SLC7A7 or SLC43A2

383. HMR_5465
   cysteine [cytosol] + glycine [extracellular] -> cysteine [extracellular] + glycine [cytosol]
   Genes: (SLC7A8 and SLC3A2) or SLC7A5

384. HMR_5552
   asparagine [cytosol] + cysteine [extracellular] -> asparagine [extracellular] + cysteine [cytosol]
   Genes: SLC7A5

385. HMR_5088
   asparagine [extracellular] -> asparagine [cytosol]
   Genes: (SLC7A8 and SLC3A2) or SLC7A2 or SLC7A5 or SLC36A1 or SLC7A1 or SLC7A7 or SLC43A2

386. HMR_5468
   asparagine [cytosol] + glycine [extracellular] -> asparagine [extracellular] + glycine [cytosol]
   Genes: SLC7A5

387. HMR_5311
   asparagine [extracellular] + Na+ [extracellular] -> asparagine [cytosol] + Na+ [cytosol]
   Genes: SLC38A1 or SLC38A2 or SLC6A14

388. HMR_5495
   asparagine [cytosol] + glutamine [extracellular] -> asparagine [extracellular] + glutamine [cytosol]
   Genes: SLC7A5

389. HMR_5752
   asparagine [extracellular] + glycine [cytosol] + Na+ [extracellular] -> asparagine [cytosol] + glycine [extracellular] + Na+ [cytosol]
   Genes: SLC7A6

390. HMR_5507
   asparagine [cytosol] + serine [extracellular] -> asparagine [extracellular] + serine [cytosol]
   Genes: SLC7A5